De Novo Triacylglycerol Biosynthesis TG(22:0/20:0/20:4(5Z,8Z,11Z,14Z)) (PW154818)

Organism: Bos taurus
Category: Metabolic
Propagated by homology from PW020453

Description
A triglyceride (TG, triacylglycerol, TAG, or triacylglyceride) is an ester derived from glycerol and three fatty acids. Triglycerides are the main constituents of body fat in humans and other animals, as well as vegetable fat. They are also present in the blood to enable the bidirectional transference of adipose fat and blood glucose from the liver, and are a major component of human skin oils. (Wikipedia) De novo biosynthesis of triglycerides is also known as the phosphatidic acid pathway, and it is mainly associated with the liver and adipose tissue. All membrane-localized enzymes are coloured dark green in the image. First, dihydroxyacetone phosphate (or glycerone phosphate) from glycolysis is used by the cytosolic enzyme glycerol-3-phosphate dehydrogenase [NAD(+)] to synthesize sn-glycerol 3-phosphate. Second, the mitochondrial outer membrane enzyme glycerol-3-phosphate acyltransferase esterifies an acyl-group to the sn-1 position of sn-glycerol 3-phosphate to form 1-acyl-sn-glycerol 3-phosphate (lysophosphatidic acid or LPA). The next three steps are localized to the endoplasmic reticulum membrane. The enzyme 1-acyl-sn-glycerol-3-phosphate acyltransferase converts LPA into phosphatidic acid (1,2-diacyl-sn-glycerol 3-phosphate) by esterifying an acyl-group to the sn-2 position of the glycerol backbone. Next, magnesium-dependent phosphatidate phosphatase catalyzes the conversion of phosphatidic acid into diacylglycerol. Last, the enzyme diacylglycerol O-acyltransferase synthesizes triacylglycerol from diacylglycerol and a fatty acyl-CoA.

Reactions among these elements
1. Dihydroxyacetone phosphate + NADH => Glycerol 3-phosphate + NAD; catalyst: Glycerol-3-phosphate dehydrogenase [NAD(+)], cytoplasmic (GPD1)
2. Docosanoyl-CoA + Glycerol 3-phosphate => Coenzyme A + LysoPA(22:0/0:0); catalyst: Glycerol-3-phosphate acyltransferase (GNPAT)
3. LysoPA(22:0/0:0) + Eicosanoyl-CoA => Coenzyme A + PA(22:0/20:0); catalyst: 1-Acyl-sn-glycerol-3-phosphate acyltransferase
4. PA(22:0/20:0) + Water => DG(22:0/20:0/0:0) + Phosphate; catalyst: Phosphatidate phosphatase
5. DG(22:0/20:0/0:0) + Arachidonyl-CoA => TG(22:0/20:0/20:4(5Z,8Z,11Z,14Z)) + Coenzyme A; catalyst: Diacylglycerol O-acyltransferase

Proteins
Glycerol-3-phosphate dehydrogenase [NAD(+)], cytoplasmic (GPD1, Q5EA88)

Metabolites
Arachidonyl-CoA; Coenzyme A; DG(22:0/20:0/0:0); Dihydroxyacetone phosphate; Docosanoyl-CoA; Eicosanoyl-CoA; Glycerol 3-phosphate; Hydrogen Ion; LysoPA(22:0/0:0); NAD; NADH; PA(22:0/20:0); Phosphate; TG(22:0/20:0/20:4(5Z,8Z,11Z,14Z)); Water